One subsystem of Path2Models BMID000000141512, a genome-scale metabolic model of Sphingopyxis alaskensis (strain DSM 13593 / LMG 18877 / RB2256): 33 reactions and 76 genes.
The model assigns no subsystems; reactions are grouped by the KEGG pathway of their KEGG reaction, so a group may be only a fragment of its pathway. Arrows are two-way because the pipeline did not curate directions.

1. Succinate:CoA ligase (ADP-forming), EC 6.2.1.4, 6.2.1.5
   ADP + phosphate + succinyl-CoA(5-) <-> CoA + succinate(2-) + ATP  (intracellular)
   Genes: Sala_0176 or Sala_2229
   KEGG R00405

2. Succinate:(acceptor) oxidoreductase, EC 1.3.5.1, 1.3.99.1
   H(+) + succinate(2-) + FAD <-> H(+) + FADH2 + fumarate(2-)  (intracellular)
   Genes: Sala_2234 or Sala_3030 or Sala_3031 or Sala_3032
   KEGG R00408

3. (S)-malate hydro-lyase (fumarate-forming), EC 4.2.1.2
   H2O + fumarate(2-) <-> (S)-malate  (intracellular)
   Genes: Sala_0374 or Sala_3152 or MetaCyc_GHHY_3194_MONOMER
   KEGG R01082

4. (S)-malate:NAD+ oxidoreductase, EC 1.1.1.299, 1.1.1.37, 1.1.1.38
   H(+) + NADH(2-) + oxaloacetate <-> NAD(+) + (S)-malate  (intracellular)
   Genes: Sala_2230 or MetaCyc_GHHY_2263_MONOMER
   KEGG R00342

5. succinyl-CoA:malate CoA-transferase, EC 2.8.3.-
   succinyl-CoA(5-) + (S)-malate <-> (S)-malyl-CoA + succinate(2-)  (intracellular)
   Genes: Sala_0176 or Sala_2229
   KEGG R00406

6. (S)-3-Hydroxybutanoyl-CoA:NAD+ oxidoreductase, EC 1.1.1.157, 1.1.1.211, 1.1.1.35
   H(+) + NADH(2-) + acetoacetyl-CoA(4-) <-> (S)-3-hydroxybutanoyl-CoA(4-) + NAD(+)  (intracellular)
   Genes: Sala_3068 or Sala_3089
   KEGG R01975

7. (S)-3-Hydroxybutanoyl-CoA hydro-lyase, EC 4.2.1.-, 4.2.1.116, 4.2.1.17, 4.2.1.55
   H2O + crotonoyl-CoA(4-) <-> (S)-3-hydroxybutanoyl-CoA(4-)  (intracellular)
   Genes: Sala_0736 or Sala_0941 or Sala_3054 or Sala_3055 or MetaCyc_GHHY_297_MONOMER or MetaCyc_GHHY_858_MONOMER or MetaCyc_GHHY_859_MONOMER or MetaCyc_GHHY_882_MONOMER or MetaCyc_GHHY_915_MONOMER or MetaCyc_GHHY_1501_MONOMER or MetaCyc_GHHY_1657_MONOMER or MetaCyc_GHHY_1834_MONOMER or MetaCyc_GHHY_3097_MONOMER or MetaCyc_GHHY_3098_MONOMER
   KEGG R03026

8. 5-methyltetrahydrofolate:NAD+ oxidoreductase, EC 1.5.1.20
   H(+) + NADH(2-) + (6R)-5,10-methylenetetrahydrofolate <-> 5-methyltetrahydrofolate(2-) + NAD(+)  (intracellular)
   Genes: Sala_0035 or MetaCyc_GHHY_35_MONOMER
   KEGG R07168

9. isocitrate hydro-lyase (cis-aconitate-forming), EC 4.2.1.3
   H2O + cis-aconitate(3-) <-> isocitrate(3-)  (intracellular)
   Genes: Sala_2096
   KEGG R01900

10. Isocitrate:NADP+ oxidoreductase (decarboxylating), EC 1.1.1.42
   CO(2) + 2-oxoglutarate + NADPH <-> NADP(+) + isocitrate(3-)  (intracellular)
   Genes: Sala_1964
   KEGG R00267

11. 3-oxopropanoate:NADP+ oxidoreductase (CoA-malonylating), EC 1.2.1.-, 1.2.1.18, 1.2.1.75
   H(+) + malonyl-CoA(5-) + NADPH <-> CoA + 3-oxopropanoate + NADP(+)  (intracellular)
   Genes: Sala_3049
   KEGG R00740

12. 5,10-methylenetetrahydrofolate:NADP+ oxidoreductase, EC 1.5.1.5
   (6R)-5,10-methylenetetrahydrofolate + NADP(+) <-> (6R)-5,10-methenyltetrahydrofolate + NADPH  (intracellular)
   Genes: Sala_3097 or MetaCyc_GHHY_3140_MONOMER
   KEGG R01220

13. 5,10-Methenyltetrahydrofolate 5-hydrolase (decyclizing), EC 3.5.4.9, 6.3.4.3
   H2O + (6R)-5,10-methenyltetrahydrofolate <-> H(+) + 10-formyltetrahydrofolate(2-)  (intracellular)
   Genes: Sala_3097 or MetaCyc_GHHY_3140_MONOMER
   KEGG R01655

14. Formate:tetrahydrofolate ligase (ADP-forming), EC 3.5.4.9, 6.3.4.3
   ATP + formate + (6S)-5,6,7,8-tetrahydrofolate <-> 10-formyltetrahydrofolate(2-) + ADP + phosphate  (intracellular)
   Genes: Sala_1758 or Sala_3123 or MetaCyc_GHHY_3140_MONOMER
   KEGG R00943

15. citrate hydro-lyase (cis-aconitate-forming), EC 4.2.1.3, 4.2.1.4
   H2O + cis-aconitate(3-) <-> citrate  (intracellular)
   Genes: Sala_2096 or MetaCyc_GHHY_2126_MONOMER
   KEGG R01325

16. acetyl-CoA:oxaloacetate C-acetyltransferase [(pro-S)-carboxymethyl-forming, ADP-phosphorylating], EC 2.3.3.8, 4.1.3.6
   CoA + citrate + ATP <-> acetyl-CoA(4-) + oxaloacetate + ADP + phosphate  (intracellular)
   Genes: Sala_0829 or Sala_1535 or Sala_2214
   KEGG R00352

17. Acetate:CoA ligase (AMP-forming), EC 6.2.1.1
   diphosphate(3-) + AMP + acetyl-CoA(4-) <-> CoA + acetate + ATP  (intracellular)
   Genes: Sala_1811 or MetaCyc_GHHY_1837_MONOMER
   KEGG R00235

18. ATP:acetate phosphotransferase, EC 2.7.2.1, 2.7.2.15
   acetyl phosphate(2-) + ADP <-> acetate + ATP  (intracellular)
   KEGG R00315

19. Acetyl-CoA:acetyl-CoA C-acetyltransferase, EC 2.3.1.16, 2.3.1.9
   CoA + acetoacetyl-CoA(4-) <-> 2 acetyl-CoA(4-)  (intracellular)
   Genes: Sala_0781 or Sala_1006 or Sala_1244 or Sala_1637 or Sala_1809 or Sala_2896 or Sala_3158
   KEGG R00238

20. Acetyl-CoA:carbon-dioxide ligase (ADP-forming), EC 6.4.1.2
   H(+) + malonyl-CoA(5-) + ADP + phosphate <-> acetyl-CoA(4-) + ATP + bicarbonate  (intracellular)
   Genes: Sala_1062 or Sala_1438 or Sala_1439 or Sala_1796
   KEGG R00742

21. Propanoyl-CoA:carbon-dioxide ligase (ADP-forming), EC 6.4.1.3
   H(+) + (S)-methylmalonyl-CoA(5-) + ADP + phosphate <-> ATP + bicarbonate + propionyl-CoA(4-)  (intracellular)
   Genes: Sala_1223 or Sala_1854
   KEGG R01859

22. pyruvate:ferredoxin 2-oxidoreductase (CoA-acetylating), EC 1.2.7.-, 1.2.7.1
   H(+) + CO(2) + reduced ferredoxin + acetyl-CoA(4-) <-> CoA + oxidized ferredoxin + pyruvate  (intracellular)
   Genes: Sala_0121 or Sala_0525 or Sala_0526 or Sala_1235 or Sala_1237 or Sala_2225
   KEGG R01196

23. 2-oxoglutarate:ferredoxin oxidoreductase (decarboxylating), EC 1.2.7.3
   2 H(+) + CO(2) + 2 reduced ferredoxin + succinyl-CoA(5-) <-> CoA + 2 oxidized ferredoxin + 2-oxoglutarate  (intracellular)
   Genes: Sala_1547 or Sala_1548 or Sala_0121 or Sala_1237 or Sala_2225 or Sala_2227 or Sala_2228
   KEGG R01197

24. ATP:pyruvate,phosphate phosphotransferase, EC 2.7.9.1
   pyruvate + ATP + phosphate <-> H(+) + diphosphate(3-) + AMP + phosphoenolpyruvate  (intracellular)
   Genes: Sala_1610 or MetaCyc_GHHY_1632_MONOMER
   KEGG R00206

25. phosphate:oxaloacetate carboxy-lyase (adding phosphate;phosphoenolpyruvate-forming), EC 4.1.1.31
   H(+) + oxaloacetate + phosphate <-> CO(2) + H2O + phosphoenolpyruvate  (intracellular)
   Genes: Sala_3081 or Sala_2046
   KEGG R00345

26. ATP:pyruvate,water phosphotransferase, EC 2.7.9.2
   H2O + pyruvate + ATP <-> 2 H(+) + AMP + phosphoenolpyruvate + phosphate  (intracellular)
   Genes: Sala_0341 or MetaCyc_GHHY_1632_MONOMER
   KEGG R00199

27. (3S)-citryl-CoA oxaloacetate-lyase (acetyl-CoA-forming), EC 4.1.3.34
   acetyl-CoA(4-) + oxaloacetate <-> (3S)-citryl-CoA(6-)  (intracellular)
   Genes: MetaCyc_GHHY_1552_MONOMER
   KEGG R00354

28. acetyl-CoA:phosphate acetyltransferase, EC 2.3.1.8
   CoA + acetyl phosphate(2-) <-> acetyl-CoA(4-) + phosphate  (intracellular)
   Genes: MetaCyc_GHHY_2833_MONOMER
   KEGG R00230

29. (R)-Methylmalonyl-CoA CoA-carbonylmutase, EC 5.4.99.2
   succinyl-CoA(5-) <-> (R)-methylmalonyl-CoA(5-)  (intracellular)
   Genes: Sala_1221
   KEGG R00833

30. Methylmalonyl-CoA epimerase, EC 5.1.99.1
   (R)-methylmalonyl-CoA(5-) <-> (S)-methylmalonyl-CoA(5-)  (intracellular)
   Genes: Sala_1220
   KEGG R02765

31. 3-Hydroxypropionyl-CoA hydro-lyase, EC 4.2.1.116, 4.2.1.17
   H2O + acryloyl-CoA(4-) <-> 3-hydroxypropanoyl-CoA(4-)  (intracellular)
   Genes: Sala_0736 or Sala_0941 or Sala_3054 or Sala_3055
   KEGG R03045

32. (3S)-citramalyl-CoA hydro-lyase (mesaconyl-C4-CoA-forming)
   (3S)-citramalyl-CoA(5-) <-> mesaconyl-C4-CoA + H2O  (intracellular)
   Genes: Sala_1693
   KEGG R09282

33. mesaconyl-CoA C1,C4-CoA-mutase, EC 2.8.3.-
   mesaconyl-C4-CoA <-> mesaconyl-C1-CoA  (intracellular)
   Genes: Sala_2895
   KEGG R09283

Genes: Sala_1811, MetaCyc_GHHY_1837_MONOMER, Sala_1547, Sala_1548, Sala_0121, Sala_1237, Sala_2225, Sala_2227, Sala_2228, Sala_0176, Sala_2229, Sala_0374, Sala_3152, MetaCyc_GHHY_3194_MONOMER, Sala_2096, MetaCyc_GHHY_2126_MONOMER, Sala_2230, MetaCyc_GHHY_2263_MONOMER, Sala_3068, Sala_3089, Sala_0736, Sala_0941, Sala_3054, Sala_3055, MetaCyc_GHHY_297_MONOMER, MetaCyc_GHHY_858_MONOMER, MetaCyc_GHHY_859_MONOMER, MetaCyc_GHHY_882_MONOMER, MetaCyc_GHHY_915_MONOMER, MetaCyc_GHHY_1501_MONOMER, MetaCyc_GHHY_1657_MONOMER, MetaCyc_GHHY_1834_MONOMER, MetaCyc_GHHY_3097_MONOMER, MetaCyc_GHHY_3098_MONOMER, Sala_0781, Sala_1006, Sala_1244, Sala_1637, Sala_1809, Sala_2896, Sala_3158, Sala_1221, Sala_1220, Sala_1223, Sala_1854, Sala_1964, Sala_3081, Sala_2046, Sala_1610, MetaCyc_GHHY_1632_MONOMER, Sala_1062, Sala_1438, Sala_1439, Sala_1796, Sala_3049, Sala_2234, Sala_3030, Sala_3031, Sala_3032, Sala_0035, MetaCyc_GHHY_35_MONOMER, Sala_3097, MetaCyc_GHHY_3140_MONOMER, Sala_1758, Sala_3123, Sala_0525, Sala_0526, Sala_1235, Sala_0829, Sala_1535, Sala_2214, Sala_0341, Sala_2895, Sala_1693, MetaCyc_GHHY_1552_MONOMER, MetaCyc_GHHY_2833_MONOMER

Subsystem: Carbon fixation pathways in prokaryotes